Reactions with no subsystem in Enterococcus faecium H17243
Subsystem of AGORA2 Enterococcus faecium H17243, a genome-scale metabolic model of Enterococcus faecium H17243, version 2.01. It holds 6 reactions and 6 genes.

1. ATP synthase (four protons for one ATP), EC 3.6.3.14
   ADP [cytosol] + 4 H+ [extracellular space] + phosphate [cytosol] -> ATP [cytosol] + H2O [cytosol] + 3 H+ [cytosol]
   Genes: unknown gene and SI7_RS06895 and SI7_RS06900 and unknown gene and SI7_RS06890 and unknown gene and SI7_RS06905 and SI7_RS06910 and unknown gene
   MetaNetX MNXR81785

2. frdo, EC 1.18.1.2
   Reduced ferredoxin + NADP+ -> Oxidized ferredoxin + H+ + NADPH  (cytosol)

3. NADH dehydrogenase (menaquinone-8 & 0 protons), EC 1.6.5.3
   H+ + Menaquinone 8 + NADH -> Menaquinol 8 + NAD+  (cytosol)
   Genes: SI7_RS11060
   MetaNetX MNXR83428

4. NADH dehydrogenase (ubiquinone-8 ), EC 1.6.5.3
   H+ + NADH + Ubiquinone-8 -> NAD+ + Ubiquinol-8  (cytosol)
   Genes: SI7_RS11060
   MetaNetX MNXR83430

5. NADH dehydrogenase (demethylmenaquinone-8 & 0 protons), EC 1.6.5.3
   2-Demethylmenaquinone 8 + H+ + NADH -> 2-Demethylmenaquinol 8 + NAD+  (cytosol)
   Genes: SI7_RS11060
   MetaNetX MNXR26765

6. bio1
   0.0079397 10-Formyltetrahydrofolate + 0.0079397 2-Demethylmenaquinone 8 + 0.0079397 5-Methyltetrahydrofolate + 0.0079397 acyl carrier protein + 0.0018061 Peptidoglycan polymer (n subunits) + 0.0079397 Adenosylcobalamin + 0.0018061 Anteisoheptadecanoyllipoteichoic acid (n=24), linked, unsubstituted + 0.0018061 Anteisoheptadecanoyllipoteichoic acid (n=24), linked, N-acetyl-D-glucosamine + 0.0018061 Anteisoheptadecanoyllipoteichoic acid (n=24), linked, D-alanine substituted + 0.0018061 Anteisoheptadecanoyllipoteichoic acid (n=24), linked, glucose substituted + 0.26756 L-alanine + 0.0079397 S-Adenosyl-L-methionine + 0.1934 L-arginine + 0.14833 L-asparagine + 0.14833 L-aspartate + 41.2914 ATP + 0.0079397 calcium(2+) + 0.0079397 Chloride + 0.0085871 cardiolipin (tetraoctadecanoyl, n-C18:0) + 0.0085871 cardiolipin (14-methyl-hexadecanoyl, anteiso-C17) + 0.0085871 cardiolipin (15-methyl-hexadecanoyl, iso-C17) + 0.0079397 CoA + 0.0079397 Co2+ + 0.026124 CTP + 0.0079397 Cu2+ + 0.056954 L-cysteine + 0.016637 dATP + 0.01024 dCTP + 0.01024 dGTP + DNA replication + 0.016637 dTTP + 0.0079397 FAD + 0.0079397 Fe2+ + 0.0079397 Fe3+ + 0.261 L-glutamine + 0.261 L-glutamate + 0.40933 Glycine + 0.0018061 glycerol teichoic acid (n=45), linked, unsubstituted + 0.0018061 glycerol teichoic acid (n=45), linked, D-ala substituted + 0.0018061 glycerol teichoic acid (n=45), linked, glucose substituted + 0.0079397 Reduced glutathione + 0.042403 GTP + 41.257 H+ + 0.081948 L-histidine + 0.0018061 Isoheptadecanoyllipoteichoic acid (n=24), linked, unsubstituted + 0.0018061 Isoheptadecanoyllipoteichoic acid (n=24), linked, N-acetyl-D-glucosamine + 0.0018061 Isoheptadecanoyllipoteichoic acid (n=24), linked, D-alanine substituted + 0.0018061 Isoheptadecanoyllipoteichoic acid (n=24), linked, glucose substituted + 0.27043 L-isoleucine + 0.0079397 potassium + 0.34746 L-leucine + 0.3237 L-lysine + 0.1135 L-methionine + 0.0079397 magnesium + 0.0079397 Mn2+ + 0.0079397 Menaquinone 8 + 0.0079397 NAD+ + 0.0079397 NADP+ + 0.0085871 phosphatidylethanolamine (dioctadecanoyl, n-C18:0) + 0.0085871 Phosphatidylethanolamine (14-methyl-hexadecanoyl, anteiso-C17) + 0.0085871 Phosphatidylethanolamine (15-methyl-hexadecanoyl, iso-C17) + 0.0085871 Phosphatidylglycerol (dioctadecanoyl, n-C18:0) + 0.0085871 Phosphatidylglycerol (14-methyl-hexadecanoyl, anteiso-C17) + 0.0085871 Phosphatidylglycerol (15-methyl-hexadecanoyl, iso-C17) + 0.17619 L-phenylalanine + 0.0079397 Protoheme + 0.16103 L-proline + Protein biosynthesis + 0.0079397 Putrescine + 0.0079397 Pyridoxal 5-phosphate + 0.0079397 Ubiquinone-8 + 0.0079397 Riboflavin + RNA transcription + 0.21675 L-serine + 0.0079397 Siroheme + 0.0079397 sulfate + 0.0079397 Spermidine + 0.0018061 Stearoyllipoteichoic acid (n=24), linked, unsubstituted + 0.0018061 Stearoyllipoteichoic acid (n=24), linked, N-acetyl-D-glucosamine + 0.0018061 Stearoyllipoteichoic acid (n=24), linked, D-alanine substituted + 0.0018061 Stearoyllipoteichoic acid (n=24), linked, glucose substituted + 0.0018061 minor teichoic acid (acetylgalactosamine glucose phosphate, n=30) + 0.0079397 5,6,7,8-Tetrahydrofolate + 0.0079397 Thiamine diphosphate + 0.18684 L-threonine + 0.054496 L-tryptophan + 0.11104 L-tyrosine + 0.0018061 Undecaprenyl diphosphate + 0.028225 UTP + 0.30772 L-valine + 0.0079397 Zinc -> 0.0072242 Peptidoglycan polymer (n-1 subunits) + 41.257 ADP + 0.0079397 apoprotein + Produced biomass + 0.0079397 Cobinamide + 0.0079397 5,6-Dimethylbenzimidazole + 45.354 H2O + 41.2491 phosphate + 0.1849 Diphosphate  (cytosol)

Genes: SI7_RS06895, SI7_RS06900, SI7_RS06890, SI7_RS06905, SI7_RS06910, SI7_RS11060